Cardiolipin Biosynthesis CL(i-12:0/15:0/16:0/i-24:0) (SMP0311480)

Organism: Mus musculus
Category: Metabolite Pathway / Metabolic

Summary:
Cardiolipin (CL) is an important component of the inner mitochondrial membrane where it constitutes about 20% of the total lipid composition. It is essential for the optimal function of numerous enzymes that are involved in mitochondrial energy metabolism (Wikipedia). Cardiolipin biosynthesis occurs mainly in the mitochondria, but there also exists an alternative synthesis route for CDP-diacylglycerol that takes place in the endoplasmic reticulum. This second route may supplement this pathway. All membrane-localized enzymes are coloured dark green in the image. First, dihydroxyacetone phosphate (or glycerone phosphate) from glycolysis is used by the cytosolic enzyme glycerol-3-phosphate dehydrogenase [NAD(+)] to synthesize sn-glycerol 3-phosphate. Second, the mitochondrial outer membrane enzyme glycerol-3-phosphate acyltransferase esterifies an acyl-group to the sn-1 position of sn-glycerol 3-phosphate to form 1-acyl-sn-glycerol 3-phosphate (lysophosphatidic acid or LPA). Third, the enzyme 1-acyl-sn-glycerol-3-phosphate acyltransferase converts LPA into phosphatidic acid (PA or 1,2-diacyl-sn-glycerol 3-phosphate) by esterifying an acyl-group to the sn-2 position of the glycerol backbone. PA is then transferred to the inner mitochondrial membrane to continue cardiolipin synthesis. Fourth, magnesium-dependent phosphatidate cytidylyltransferase catalyzes the conversion of PA into CDP-diacylglycerol. Fifth, CDP-diacylglycerol--glycerol-3-phosphate 3-phosphatidyltransferase synthesizes phosphatidylglycerophosphate (PGP). Sixth, phosphatidylglycerophosphatase and protein-tyrosine phosphatase dephosphorylates PGP to form phosphatidylglycerol (PG). Last, cardiolipin synthase catalyzes the synthesis of cardiolipin by transferring a phosphatidyl group from a second CDP-diacylglycerol to PG. It requires a divalent metal cation cofactor.

Reactions among these elements:
1. Dihydroxyacetone phosphate + NADH => Glycerol 3-phosphate + NAD; catalysed by Glycerol-3-phosphate dehydrogenase [NAD(+)], cytoplasmic (Gpd1)
2. Isododecanoyl-CoA + Glycerol 3-phosphate => Coenzyme A + LysoPA(i-12:0/0:0); catalysed by Glycerol-3-phosphate acyltransferase

Proteins:
Glycerol-3-phosphate dehydrogenase [NAD(+)], cytoplasmic (Gpd1, P13707); Glycerol-3-phosphate dehydrogenase [NAD(+)], cytoplasmic (Gpd1, Q5DTS5); 1-Acyl-sn-glycerol-3-phosphate acyltransferase epsilon (Agpat5, Q9D1E8); 1-acyl-sn-glycerol-3-phosphate acyltransferase epsilon (Agpat5, Q8CGN6); Phosphatidate cytidylyltransferase 2 (Cds2, Q99L43); Phosphatidate cytidylyltransferase 2 (Cds2, Q6NSU1); CDP-diacylglycerol--glycerol-3-phosphate 3-phosphatidyltransferase, mitochondrial (Pgs1, Q8BHF7); CDP-diacylglycerol--glycerol-3-phosphate 3-phosphatidyltransferase, mitochondrial (Pgs1, Q8R4R7); Phosphatidylglycerophosphatase and protein-tyrosine phosphatase 1 (Ptpmt1, Q66GT5); Phosphatidylglycerophosphatase and protein-tyrosine phosphatase 1 (Ptpmt1, Q9D622); Glycerol-3-phosphate acyltransferase; Cardiolipin synthase

Genes in the diagram:
Gpam, Crls1

Metabolites:
Coenzyme A; Cytidine monophosphate; Cytidine triphosphate; Dihydroxyacetone phosphate; Glycerol 3-phosphate; Hydrogen Ion; Isododecanoyl-CoA; LysoPA(i-12:0/0:0); NAD; NADH; Pentadecanoyl-CoA; PG(16:0/16:0); Phosphate; Pyrophosphate; Water

References:
PMID 3027100, PMID 3755721, PMID 3015943, PMID 1721057, PMID 16682971, PMID 16141072